Path2Models BMID000000141826: Biosynthesis of vancomycin group antibiotics
Organism: Desulfotomaculum carboxydivorans (strain DSM 14880 / VKM B-2319 / CO-1-SRB)
1 reaction and 5 genes.
The model assigns no subsystems; reactions are grouped by the KEGG pathway of their KEGG reaction, so a group may be only a fragment of its pathway. Arrows are two-way because the pipeline did not curate directions.

1. dTDPglucose 4,6-hydro-lyase (MNXR5009_i), EC 4.2.1.46
   H2O + dTDP-4-dehydro-6-deoxy-alpha-D-glucose <=> dTDP-alpha-D-glucose  (intracellular)
   Genes: Desca_2613 or MetaCyc_GHXC_933_MONOMER or MetaCyc_GHXC_1484_MONOMER or MetaCyc_GHXC_1485_MONOMER or MetaCyc_GHXC_2701_MONOMER